One subsystem of Escherichia coli str. K-12 substr. MG1655 (macsbio/efmviz), a genome-scale metabolic model of Escherichia coli: 33 reactions and 22 genes.

reaction | equation | compartment | EC | gene rule | PMID
Aspartate carbamoyltransferase | L-Aspartate + Carbamoyl phosphate → N-Carbamoyl-L-aspartate | cytosol | 2.1.3.2 | pyrB [b4245] and pyrI [b4244] | -
Dihydroorotase | N-Carbamoyl-L-aspartate → (S)-Dihydroorotate | cytosol | 3.5.2.3 | pyrC [b1062] | -
Dihydoorotic acid dehydrogenase (quinone8) | (S)-Dihydroorotate + Ubiquinone-8 → Orotate + Ubiquinol-8 | cytosol | - | pyrD [b0945] | -
Orotate phosphoribosyltransferase | Orotate + 5-Phospho-alpha-D-ribose 1-diphosphate → Orotidine 5'-phosphate | cytosol | 2.4.2.10 | pyrE [b3642] | -
Orotidine-5'-phosphate decarboxylase | Orotidine 5'-phosphate → UMP | cytosol | 4.1.1.23 | pyrF [b1281] | -
Orotate phosphoribosyltransferase | Orotidine 5'-phosphate → Orotate + 5-Phospho-alpha-D-ribose 1-diphosphate | cytosol | 2.4.2.10 | pyrE [b3642] | -
Glutamine phosphoribosyldiphosphate amidotransferase | L-Glutamine + 5-Phospho-alpha-D-ribose 1-diphosphate → L-Glutamate + 5-Phospho-beta-D-ribosylamine | cytosol | 2.4.2.14 | purF [b2312] | -
Phosphoribosylglycinamide synthase | Glycine + 5-Phospho-beta-D-ribosylamine → N1-(5-Phospho-D-ribosyl)glycinamide | cytosol | 6.3.4.13 | purD [b4005] | -
Phosphoribosylglycinamide formyltransferase | 10-Formyltetrahydrofolate + N1-(5-Phospho-D-ribosyl)glycinamide → N2-Formyl-N1-(5-phospho-D-ribosyl)glycinamide + 5,6,7,8-Tetrahydrofolate | cytosol | 2.1.2.2 | purN [b2500] | -
Phosphoribosylformylglycinamidine synthase | N2-Formyl-N1-(5-phospho-D-ribosyl)glycinamide + L-Glutamine → 2-(Formamido)-N1-(5-phospho-D-ribosyl)acetamidine + L-Glutamate | cytosol | 6.3.5.3 | purL [b2557] | -
Phosphoribosylaminoimidazole synthase | 2-(Formamido)-N1-(5-phospho-D-ribosyl)acetamidine → 5-amino-1-(5-phospho-D-ribosyl)imidazole | cytosol | 6.3.3.1 | purM [b2499] | -
Phosphoribosylaminoimidazole carboxylase | 5-amino-1-(5-phospho-D-ribosyl)imidazole + Bicarbonate → 5-phosphoribosyl-5-carboxyaminoimidazole | cytosol | 6.3.4.18 | purK [b0522] | -
Phosphoribosylaminoimidazole carboxylase (mutase rxn) | 5-phosphoribosyl-5-carboxyaminoimidazole → 5-amino-1-(5-phospho-D-ribosyl)imidazole-4-carboxylate | cytosol | 5.4.99.18 | purE [b0523] | -
Phosphoribosylaminoimidazole carboxylase (mutase rxn) | 5-amino-1-(5-phospho-D-ribosyl)imidazole-4-carboxylate → 5-phosphoribosyl-5-carboxyaminoimidazole | cytosol | 5.4.99.18 | purE [b0523] | -
Phosphoribosylaminoimidazolesuccinocarboxamide synthase | 5-amino-1-(5-phospho-D-ribosyl)imidazole-4-carboxylate + L-Aspartate → (S)-2-[5-Amino-1-(5-phospho-D-ribosyl)imidazole-4-carboxamido]succinate | cytosol | 6.3.2.6 | purC [b2476] | -
Adenylosuccinate lyase | (S)-2-[5-Amino-1-(5-phospho-D-ribosyl)imidazole-4-carboxamido]succinate → 5-Amino-1-(5-Phospho-D-ribosyl)imidazole-4-carboxamide + Fumarate | cytosol | 4.3.2.2 | purB [b1131] | -
Phosphoribosylaminoimidazolecarboxamide formyltransferase | 10-Formyltetrahydrofolate + 5-Amino-1-(5-Phospho-D-ribosyl)imidazole-4-carboxamide → 5-Formamido-1-(5-phospho-D-ribosyl)imidazole-4-carboxamide + 5,6,7,8-Tetrahydrofolate | cytosol | 2.1.2.3 | purH [b4006] | -
Phosphoribosylaminoimidazolecarboxamide formyltransferase | 5-Formamido-1-(5-phospho-D-ribosyl)imidazole-4-carboxamide + 5,6,7,8-Tetrahydrofolate → 10-Formyltetrahydrofolate + 5-Amino-1-(5-Phospho-D-ribosyl)imidazole-4-carboxamide | cytosol | 2.1.2.3 | purH [b4006] | -
Adenylosuccinate lyase | 5-Amino-1-(5-Phospho-D-ribosyl)imidazole-4-carboxamide + Fumarate → (S)-2-[5-Amino-1-(5-phospho-D-ribosyl)imidazole-4-carboxamido]succinate | cytosol | 4.3.2.2 | purB [b1131] | -
IMP cyclohydrolase | 5-Formamido-1-(5-phospho-D-ribosyl)imidazole-4-carboxamide → IMP | cytosol | 2.1.2.3, 3.5.4.10 | purH [b4006] | -
Adenylosuccinate synthase | L-Aspartate + IMP → N6-(1,2-Dicarboxyethyl)-AMP | cytosol | 6.3.4.4 | purA [b4177] | -
Adenylsuccinate lyase | N6-(1,2-Dicarboxyethyl)-AMP → Fumarate | cytosol | 4.3.2.2 | purB [b1131] | -
Adenylsuccinate lyase | Fumarate → N6-(1,2-Dicarboxyethyl)-AMP | cytosol | 4.3.2.2 | purB [b1131] | -
IMP cyclohydrolase | IMP → 5-Formamido-1-(5-phospho-D-ribosyl)imidazole-4-carboxamide | cytosol | 2.1.2.3, 3.5.4.10 | purH [b4006] | -
IMP dehydrogenase | IMP → Xanthosine 5'-phosphate | cytosol | 1.1.1.205 | guaB [b2508] | -
GMP synthase | L-Glutamine + Xanthosine 5'-phosphate → L-Glutamate + GMP | cytosol | 6.3.5.2 | guaA [b2507] | -
GMP reductase | GMP → IMP | cytosol | 1.7.1.7 | guaC [b0104] | -
Phosphoribosylglycinamide formyltransferase | N2-Formyl-N1-(5-phospho-D-ribosyl)glycinamide + 5,6,7,8-Tetrahydrofolate → 10-Formyltetrahydrofolate + N1-(5-Phospho-D-ribosyl)glycinamide | cytosol | 2.1.2.2 | purN [b2500] | -
GAR transformylase-T | Formate + N1-(5-Phospho-D-ribosyl)glycinamide → N2-Formyl-N1-(5-phospho-D-ribosyl)glycinamide | cytosol | 2.1.2.- | purT [b1849] | -
Phosphoribosylglycinamide synthase | N1-(5-Phospho-D-ribosyl)glycinamide → Glycine + 5-Phospho-beta-D-ribosylamine | cytosol | 6.3.4.13 | purD [b4005] | -
Dihydroorotic acid (menaquinone-8) | (S)-Dihydroorotate + Menaquinone 8 → Menaquinol 8 + Orotate | cytosol | - | pyrD [b0945] | -
Dihydroorotase | (S)-Dihydroorotate → N-Carbamoyl-L-aspartate | cytosol | 3.5.2.3 | pyrC [b1062] | -
CTP synthase (glutamine) | L-Glutamine → L-Glutamate | cytosol | 6.3.4.2 | pyrG [b2780] | -

Subsystem: Purine and Pyrimidine Biosynthesis